One subsystem of AGORA2 Enterococcus faecalis 7430275 3, a genome-scale metabolic model of Enterococcus faecalis 7430275 3, version 2.01: 4 reactions and 6 genes.

- Citrate -> Acetate + Oxaloacetate in the cytosol. Citrate Lyase (EC 4.1.3.6), encoded by QA5_RS17260 or QA5_RS17265 or QA5_RS17255.
- L-malate + NAD+ <-> H+ + NADH + Oxaloacetate in the cytosol. Malate Dehydrogenase (EC 1.1.1.299, 1.1.1.37), encoded by 1151205.3.1857_38.peg or 1151205.3.2511_38.peg.
- Fumarate + Ubiquinol-8 -> Ubiquinone-8 + Succinate in the cytosol. fumarate reductase (EC 1.3.99.1), no gene assigned.
- FAD + Succinate <-> FADH2 + Fumarate in the cytosol. succinate dehydrogenase (EC 1.3.5.2), encoded by QA5_RS04665.

Genes: QA5_RS17260, QA5_RS17265, QA5_RS17255, 1151205.3.1857_38.peg, 1151205.3.2511_38.peg, QA5_RS04665

Subsystem: Citric acid cycle